Pantothenate and CoA biosynthesis in an organism or community that the file does not name
Subsystem of bin62.mdl (vicru93/Community-scale-metabolic-modelling-in-AD), a genome-scale metabolic model of an organism or community that the file does not name. It holds 11 reactions and 16 genes.
The model file names no subsystems; reactions are grouped by the subsystem or pathway that their identifiers have in BiGG, VMH, KEGG or MetaCyc, so a group may be only a fragment of its pathway.

1. ATP:pantothenate 4'-phosphotransferase (rxn12510_c0), EC 2.7.1.33
   ATP + PAN => ADP + H+ + 4-phosphopantothenate  (cytosol)
   Genes: bin62.fa_assembly.RAST.CDS.899_mRNA and bin62.fa_assembly.RAST.CDS.899

2. ATP:pantothenate 4'-phosphotransferase (rxn03047_c0), EC 2.7.1.33
   ATP + N-Pantothenoylcysteine => ADP + H+ + (R)-4'-Phosphopantothenoyl-L-cysteine  (cytosol)
   Genes: bin62.fa_assembly.RAST.CDS.899_mRNA and bin62.fa_assembly.RAST.CDS.899

3. (R)-Pantoate:NADP+ 2-oxidoreductase (rxn01790_c0), EC 1.1.1.169
   NADP + Pantoate <=> NADPH + H+ + 2-Dehydropantoate  (cytosol)
   Genes: bin62.fa_assembly.RAST.CDS.382_mRNA and bin62.fa_assembly.RAST.CDS.382 and bin62.fa_assembly.RAST.CDS.1856_mRNA and bin62.fa_assembly.RAST.CDS.1856

4. 5,10-Methylenetetrahydrofolate:3-methyl-2-oxobutanoate hydroxymethyltransferase (rxn00912_c0), EC 2.1.2.11
   H2O + 3-Methyl-2-oxobutanoate + 5-10-Methylenetetrahydrofolate <=> Tetrahydrofolate + 2-Dehydropantoate  (cytosol)
   Genes: bin62.fa_assembly.RAST.CDS.1295_mRNA and bin62.fa_assembly.RAST.CDS.986 and bin62.fa_assembly.RAST.CDS.1295 and bin62.fa_assembly.RAST.CDS.986_mRNA

5. ATP:pantothenate 4'-phosphotransferase (rxn02128_c0), EC 2.7.1.33, 2.7.1.34
   ATP + Pantetheine => ADP + H+ + Phosphopantetheine  (cytosol)
   Genes: bin62.fa_assembly.RAST.CDS.899_mRNA and bin62.fa_assembly.RAST.CDS.899

6. ATP:pantetheine-4'-phosphate adenylyltransferase (rxn02175_c0), EC 2.7.7.3
   ATP + Phosphopantetheine => PPi + Dephospho-CoA  (cytosol)
   Genes: bin62.fa_assembly.RAST.CDS.1249_mRNA and bin62.fa_assembly.RAST.CDS.1249

7. ATP:dephospho-CoA 3'-phosphotransferase (rxn00100_c0), EC 2.7.1.24
   ATP + Dephospho-CoA => ADP + CoA + H+  (cytosol)
   Genes: bin62.fa_assembly.RAST.CDS.916 and bin62.fa_assembly.RAST.CDS.916_mRNA

8. pyruvate:pyruvate acetaldehydetransferase (decarboxylating) (rxn00003_c0), EC 2.2.1.6
   2 Pyruvate + H+ => ALCTT + CO2  (cytosol)

9. 2,3-Dihydroxy-3-methylbutanoate:NADP+ oxidoreductase (isomerizing) (rxn02186_c0), EC 1.1.1.86
   NADPH + H+ + ALCTT => NADP + 2,3-Dihydroxy-isovalerate  (cytosol)

10. 2,3-Dihydroxy-3-methylbutanoate hydro-lyase (rxn00898_c0), EC 4.2.1.9
   2,3-Dihydroxy-isovalerate => H2O + 3-Methyl-2-oxobutanoate  (cytosol)
   Genes: bin62.fa_assembly.RAST.CDS.336 and bin62.fa_assembly.RAST.CDS.336_mRNA

11. CoA:apo-[acyl-carrier-protein] pantetheinephosphotransferase (rxn06023_c0), EC 2.7.8.7, 2.7.8.-
   CoA + apo-ACP => Adenosine 3-5-bisphosphate + ACP  (cytosol)

Genes: bin62.fa_assembly.RAST.CDS.336, bin62.fa_assembly.RAST.CDS.336_mRNA, bin62.fa_assembly.RAST.CDS.916, bin62.fa_assembly.RAST.CDS.916_mRNA, bin62.fa_assembly.RAST.CDS.1249_mRNA, bin62.fa_assembly.RAST.CDS.1249, bin62.fa_assembly.RAST.CDS.899_mRNA, bin62.fa_assembly.RAST.CDS.899, bin62.fa_assembly.RAST.CDS.382_mRNA, bin62.fa_assembly.RAST.CDS.382, bin62.fa_assembly.RAST.CDS.1856_mRNA, bin62.fa_assembly.RAST.CDS.1856, bin62.fa_assembly.RAST.CDS.1295_mRNA, bin62.fa_assembly.RAST.CDS.986, bin62.fa_assembly.RAST.CDS.1295, bin62.fa_assembly.RAST.CDS.986_mRNA